One subsystem of Rickettsia prowazekii str. Madrid E SEED model (ModelSEED/ProjectNotebooks), a genome-scale metabolic model of Rickettsia prowazekii str. Madrid E: 3 reactions and 2 genes.

1. Isopentenyl-diphosphate delta3-delta2-isomerase, EC 5.3.3.2
   Isopentenyldiphosphate ⇌ DMAPP  (cytosol)
   Genes: peg.437

2. Farnesyl diphosphate:Isopentenyl diphosphate farnesyl transferase, EC 2.5.1.-
   Isopentenyldiphosphate + Farnesyldiphosphate → PPi + trans,trans,cis-Geranylgeranyl diphosphate  (cytosol)
   Genes: peg.410

3. di-trans,poly-cis-Decaprenyl-diphosphate:isopentenyl-diphosphate, EC 2.5.1.31
   7 Isopentenyldiphosphate + trans,trans,cis-Geranylgeranyl diphosphate → 7 PPi + Bactoprenyl diphosphate  (cytosol)
   Genes: peg.410

Genes: peg.437, peg.410

Subsystem: Mevalonate Branch of Isoprenoid Biosynthesis